Propanoate metabolism in Comamonas terrae
Subsystem of 673548.0 (lanl/friendlyNets), a genome-scale metabolic model of Comamonas terrae. It holds 7 reactions and 11 genes.
The model file names no subsystems; reactions are grouped by the subsystem or pathway that their identifiers have in BiGG, VMH, KEGG or MetaCyc, so a group may be only a fragment of its pathway.

1. glycerone-phosphate phosphate-lyase (methylglyoxal-forming), EC 4.2.3.3
   Glycerone-phosphate => Phosphate + 2-Oxopropanal  (cytosol)
   Genes: Cte04_RS03855 [WP_066472317.1]

2. Propionyladenylate:CoA propionyltransferase, EC 6.2.1.1, 6.2.1.17
   Propionyladenylate + CoA => AMP + H+ + Propionyl-CoA  (cytosol)
   Genes: acs [WP_066481931.1] or Cte04_RS15450 [WP_066480082.1]

3. propanoyl-CoA:oxaloacetate C-propanoyltransferase (thioester-hydrolysing, 1-carboxyethyl-forming), EC 2.3.3.5, 4.1.3.31
   H2O + Oxaloacetate + Propionyl-CoA => 2-Methylcitrate + CoA + H+  (cytosol)
   Genes: prpC [WP_066469747.1]

4. propanoyl-CoA:phosphate propanoyltransferase, EC 2.3.1.-, 2.3.1.222, 2.3.1.8
   Phosphate + Propionyl-CoA <=> Propionyl phosphate + CoA  (cytosol)
   Genes: Cte04_RS12710 [WP_066477971.1]

5. Propanoate:CoA ligase (ADP-forming), EC 6.2.1.13
   Propionate + ATP + CoA => ADP + Phosphate + Propionyl-CoA  (cytosol)
   Genes: Cte04_RS13245 [WP_066478283.1]

6. (2S,3R)-3-Hydroxybutane-1,2,3-tricarboxylate hydro-lyase, EC 4.2.1.99
   Methylisocitrate <=> cis-2-Methylaconitate + H2O  (cytosol)
   Genes: acnB [WP_066481209.1] or Cte04_RS17470 [WP_066481238.1]

7. Propane-1,3-diol:NAD+ 1-oxidoreductase, EC 1.1.1.1, 1.1.1.202
   Propanal + NADH + H+ <=> Optal + NAD  (cytosol)
   Genes: adhP [WP_066471341.1] or gbd [WP_066470821.1] or Cte04_RS06410 [WP_066474129.1]